One subsystem of AGORA2 Escherichia coli KTE207, a genome-scale metabolic model of Escherichia coli KTE207, version 2.01: 4 reactions and 9 genes.

reaction | equation | compartment | EC | gene rule | PMID
geranyl-diphosphate diphosphate-lyase [(3R)-linalool-forming] | Geranyl diphosphate + H2O <-> (3R)-Linalool + Diphosphate | cytosol | - | WP_001295939.1 or A15O_RS14885 | -
geranial:NAD+ oxidoreductase | H2O + NAD+ + trans-Citral <-> Geranic acid + 2 H+ + NADH | cytosol | - | A15O_RS02170 or WP_001289178.1 or WP_000799949.1 | -
3-hydroxy-5-methylhex-4-enoyl-CoA:NAD+ oxidoreductase | 3-Hydroxy-5-methylhex-4-enoyl-CoA + NAD+ <-> 5-Methyl-3-oxo-4-hexenoyl-CoA + H+ + NADH | cytosol | - | A15O_RS07880 or A15O_RS00030 | -
3-hydroxy-3-(4-methylpent-3-en-1-yl)glutaryl-CoA acetate-lyase | 3-Hydroxy-3-(4-methylpent-3-en-1-yl)glutaryl-CoA <-> 7-Methyl-3-oxo-6-octenoyl-CoA + Acetate | cytosol | - | WP_000224714.1 or A15O_RS03230 | -

Genes: WP_001295939.1, A15O_RS14885, A15O_RS02170, WP_001289178.1, WP_000799949.1, A15O_RS07880, A15O_RS00030, WP_000224714.1, A15O_RS03230

Subsystem: Geraniol degradation